Cardiolipin Biosynthesis CL(i-13:0/i-15:0/i-20:0/21:0) (PW537910)

Organism: Mus musculus
Category: Metabolic
Propagated by homology from PW449498

Description
Cardiolipin (CL) is an important component of the inner mitochondrial membrane where it constitutes about 20% of the total lipid composition. It is essential for the optimal function of numerous enzymes that are involved in mitochondrial energy metabolism (Wikipedia). Cardiolipin biosynthesis occurs mainly in the mitochondria, but there also exists an alternative synthesis route for CDP-diacylglycerol that takes place in the endoplasmic reticulum. This second route may supplement this pathway. All membrane-localized enzymes are coloured dark green in the image. First, dihydroxyacetone phosphate (or glycerone phosphate) from glycolysis is used by the cytosolic enzyme glycerol-3-phosphate dehydrogenase [NAD(+)] to synthesize sn-glycerol 3-phosphate. Second, the mitochondrial outer membrane enzyme glycerol-3-phosphate acyltransferase esterifies an acyl-group to the sn-1 position of sn-glycerol 3-phosphate to form 1-acyl-sn-glycerol 3-phosphate (lysophosphatidic acid or LPA). Third, the enzyme 1-acyl-sn-glycerol-3-phosphate acyltransferase converts LPA into phosphatidic acid (PA or 1,2-diacyl-sn-glycerol 3-phosphate) by esterifying an acyl-group to the sn-2 position of the glycerol backbone. PA is then transferred to the inner mitochondrial membrane to continue cardiolipin synthesis. Fourth, magnesium-dependent phosphatidate cytidylyltransferase catalyzes the conversion of PA into CDP-diacylglycerol. Fifth, CDP-diacylglycerol--glycerol-3-phosphate 3-phosphatidyltransferase synthesizes phosphatidylglycerophosphate (PGP). Sixth, phosphatidylglycerophosphatase and protein-tyrosine phosphatase dephosphorylates PGP to form phosphatidylglycerol (PG). Last, cardiolipin synthase catalyzes the synthesis of cardiolipin by transferring a phosphatidyl group from a second CDP-diacylglycerol to PG. It requires a divalent metal cation cofactor.

Reactions among these elements
1. Dihydroxyacetone phosphate + NADH => Glycerol 3-phosphate + NAD; catalysed by Glycerol-3-phosphate dehydrogenase [NAD(+)], cytoplasmic (Gpd1)
2. Isotridecanoyl-CoA + Glycerol 3-phosphate => Coenzyme A + LysoPA(i-13:0/0:0); catalysed by Glycerol-3-phosphate acyltransferase
3. LysoPA(i-13:0/0:0) + Isopentadecanoyl-CoA => PA(i-13:0/i-15:0) + Coenzyme A; catalysed by 1-Acyl-sn-glycerol-3-phosphate acyltransferase epsilon
4. Cytidine triphosphate + PA(i-13:0/i-15:0) => Pyrophosphate + CDP-DG(i-13:0/i-15:0); catalysed by Phosphatidate cytidylyltransferase 2
5. CDP-DG(i-13:0/i-15:0) + Glycerol 3-phosphate => PGP(i-13:0/i-15:0) + Cytidine monophosphate; catalysed by CDP-diacylglycerol--glycerol-3-phosphate 3-phosphatidyltransferase, mitochondrial

Proteins
Glycerol-3-phosphate dehydrogenase [NAD(+)], cytoplasmic (Gpd1, P13707); Glycerol-3-phosphate dehydrogenase [NAD(+)], cytoplasmic (Gpd1, Q5DTS5); 1-Acyl-sn-glycerol-3-phosphate acyltransferase epsilon (Agpat5, Q9D1E8); 1-acyl-sn-glycerol-3-phosphate acyltransferase epsilon (Agpat5, Q8CGN6); Phosphatidate cytidylyltransferase 2 (Cds2, Q99L43); Phosphatidate cytidylyltransferase 2 (Cds2, Q6NSU1); CDP-diacylglycerol--glycerol-3-phosphate 3-phosphatidyltransferase, mitochondrial (Pgs1, Q8BHF7); CDP-diacylglycerol--glycerol-3-phosphate 3-phosphatidyltransferase, mitochondrial (Pgs1, Q8R4R7); Phosphatidylglycerophosphatase and protein-tyrosine phosphatase 1 (Ptpmt1, Q66GT5); Phosphatidylglycerophosphatase and protein-tyrosine phosphatase 1 (Ptpmt1, Q9D622); Glycerol-3-phosphate acyltransferase; Cardiolipin synthase

Genes in the diagram
Gpam, Crls1

Metabolites
CDP-DG(i-13:0/i-15:0); Coenzyme A; Cytidine monophosphate; Cytidine triphosphate; Dihydroxyacetone phosphate; Glycerol 3-phosphate; Hydrogen Ion; Isopentadecanoyl-CoA; Isotridecanoyl-CoA; LysoPA(i-13:0/0:0); NAD; NADH; PA(i-13:0/i-15:0); PG(16:0/16:0); PGP(i-13:0/i-15:0); Phosphate; Pyrophosphate; Water